One subsystem of AGORA2 Escherichia coli DEC2A, a genome-scale metabolic model of Escherichia coli DEC2A, version 2.01: 26 reactions and 46 genes.

1. aconitase (half-reaction A, Citrate hydro-lyase), EC 4.2.1.3
   Citrate ⇌ cis-Aconitate + H2O  (cytosol)
   Genes: BD68_RS20780 or (BD68_RS14900 and BD68_RS14900)
   MetaNetX MNXR443

2. aconitase (half-reaction B, Isocitrate hydro-lyase), EC 4.2.1.3
   cis-Aconitate + H2O ⇌ Isocitrate  (cytosol)
   Genes: BD68_RS20780 or (BD68_RS14900 and BD68_RS14900)
   MetaNetX MNXR30609

3. isocitrate dehydrogenase NAD irreversible
   Isocitrate + NAD+ → 2-Oxoglutarate + CO2 + NADH  (cytosol)

4. 2-oxoglutarate dehydrogenase, EC 1.2.4.2
   2-Oxoglutarate + H+ + Thiamine diphosphate → 3-Carboxy-1-hydroxypropyl-ThPP + CO2  (cytosol)
   Genes: 868138.3.1000_11.peg or 868138.3.1001_12.peg or 868138.3.370_13.peg or 868138.3.4815_11.peg or 868138.3.4816_11.peg or 868138.3.4817_12.peg or 868138.3.4818_13.peg
   MetaNetX MNXR70375

5. 3-Carboxy-1-hydroxypropyl-ThPP:lipoamide, EC 1.2.4.2
   3-Carboxy-1-hydroxypropyl-ThPP + lipoamide ⇌ S-Succinyldihydrolipoamide + Thiamine diphosphate  (cytosol)
   Genes: 868138.3.1000_11.peg or 868138.3.1001_12.peg or 868138.3.370_13.peg or 868138.3.4815_11.peg or 868138.3.4816_11.peg or 868138.3.4817_12.peg or 868138.3.4818_13.peg
   MetaNetX MNXR79613

6. Isocitrate Dehydrogenase (NADP), EC 1.1.1.42
   Isocitrate + NADP+ → 2-Oxoglutarate + CO2 + NADPH  (cytosol)
   Genes: 868138.3.1580_7.peg

7. Isocitrate lyase, EC 4.1.3.1
   Isocitrate → glyoxylate + Succinate  (cytosol)
   Genes: 868138.3.4704_41.peg
   MetaNetX MNXR31733

8. succinate dehydrogenase
   FAD + Succinate → FADH2 + Fumarate  (cytosol)

9. fumarate reductase, EC 1.3.99.1
   Fumarate + Menaquinol 8 → Menaquinone 8 + Succinate  (cytosol)
   Genes: 868138.3.4941_26.peg or 868138.3.4942_24.peg
   MetaNetX MNXR26704

10. Malate dehydrogenase (menaquinone 8 as acceptor), EC 1.1.5.4
   L-malate + Menaquinone 8 → Menaquinol 8 + Oxaloacetate  (cytosol)
   Genes: 868138.3.2761_40.peg
   MetaNetX MNXR26688

11. Malate Dehydrogenase, EC 1.1.1.299, 1.1.1.37
   L-malate + NAD+ ⇌ H+ + NADH + Oxaloacetate  (cytosol)
   Genes: 868138.3.1096_38.peg or 868138.3.3512_38.peg or 868138.3.3836_38.peg or 868138.3.4822_38.peg
   Rhea 21435; KEGG R00342; MetaNetX MNXR101439

12. ITP oxaloacetate carboxy lyase adding ITP phosphoenolpyruvate forming, irreversible
   ITP(3-) + Oxaloacetate → CO2 + IDP(3-) + Phosphoenolpyruvate  (cytosol)
   Genes: BD68_RS03715

13. Oxaloacetate synthase, reversible, EC 2.3.3.1, 2.3.3.3, 4.1.3.7
   Citrate + CoA + H+ ⇌ Acetyl-CoA + H2O + Oxaloacetate  (cytosol)
   Genes: 868138.3.993.peg
   MetaNetX MNXR1298

14. phosphoenolpyruvate carboxykinase, EC 4.1.1.49
   ATP + Oxaloacetate → ADP + CO2 + Phosphoenolpyruvate  (cytosol)
   Genes: BD68_RS04885

15. succinate dehydrogenase (irreversible) (menaquinone8)
   Menaquinone 8 + Succinate → Fumarate + Menaquinol 8  (cytosol)
   Genes: 868138.3.4992_27.peg or 868138.3.995_29.peg or 868138.3.996_33.peg

16. fumarate reductase, EC 1.3.99.1
   2-Demethylmenaquinol 8 + Fumarate → 2-Demethylmenaquinone 8 + Succinate  (cytosol)
   Genes: 868138.3.4941_26.peg or 868138.3.4942_24.peg
   MetaNetX MNXR69006

17. succinate dehydrogenase (irreversible), EC 1.3.5.2
   Ubiquinone-8 + Succinate → Fumarate + Ubiquinol-8  (cytosol)
   Genes: 868138.3.4992_27.peg or 868138.3.995_29.peg or 868138.3.996_33.peg
   MetaNetX MNXR69008

18. fumarate reductase, EC 1.3.99.1
   Fumarate + Ubiquinol-8 → Ubiquinone-8 + Succinate  (cytosol)

19. succinyl-CoA synthetase (ADP-forming), EC 6.2.1.5
   ATP + CoA + Succinate ⇌ ADP + phosphate + Succinyl-CoA  (cytosol)
   Genes: 868138.3.1002_21.peg or 868138.3.1003_20.peg or 868138.3.4819_21.peg or 868138.3.4820_20.peg
   MetaNetX MNXR4958

20. succinyl-CoA:enzyme N6-(dihydrolipoyl)lysine S-succinyltransferase, irreversible
   dihydrolipoamide + Succinyl-CoA → S-Succinyldihydrolipoamide + CoA  (cytosol)
   Genes: 868138.3.1000_11.peg or 868138.3.1001_12.peg or 868138.3.370_13.peg or 868138.3.4815_11.peg or 868138.3.4816_11.peg or 868138.3.4817_12.peg or 868138.3.4818_13.peg

21. Fumarase, EC 4.2.1.2
   Fumarate + H2O ⇌ L-malate  (cytosol)
   Genes: 868138.3.2044_36.peg or 868138.3.2045_34.peg or 868138.3.4906_34.peg or 868138.3.4926_36.peg
   Rhea 12463; KEGG R01082; MetaNetX MNXR99705

22. (S)-Malate:FAD oxidoreductase, irreversible
   FAD + L-malate → FADH2 + Oxaloacetate  (cytosol)
   Genes: BD68_RS10445 or WP_000758091.1

23. Malate dehydrogenase (ubiquinone 8 as acceptor), EC 1.1.5.4
   L-malate + Ubiquinone-8 → Oxaloacetate + Ubiquinol-8  (cytosol)
   Genes: 868138.3.2761_40.peg
   MetaNetX MNXR69427

24. malic enzyme (NAD), EC 1.1.1.38
   L-malate + NAD+ → CO2 + NADH + Pyruvate  (cytosol)
   Genes: BD68_RS14250 or WP_000433462.1
   MetaNetX MNXR3470

25. Citrate Lyase, EC 4.1.3.6
   Citrate → Acetate + Oxaloacetate  (cytosol)
   Genes: BD68_RS18410 or BD68_RS18415 or BD68_RS18405
   Rhea 10763; KEGG R00362; MetaNetX MNXR96731

26. succinate dehyrdogenase, EC 1.3.99.1
   FADH2 + Ubiquinone-8 ⇌ FAD + Ubiquinol-8  (cytosol)
   Genes: ((BD68_RS17955 or BD68_RS00525) and (WP_000775544.1 or BD68_RS17960 or BD68_RS00520)) or BD68_RS0123745 or BD68_RS17965
   MetaNetX MNXR84240

Subsystem: Citric acid cycle